One subsystem of B_wexlerae (DriesClose/Validation-PaRMMoSaHN), a genome-scale metabolic model of an organism or community that the file does not name: 3 reactions and 1 gene.

1. 2-amino-4-hydroxy-6-(D-erythro-1,2,3-trihydroxypropyl)-7,8-dihydropteridine glycolaldehyde-lyase, EC 4.1.2.25
   Dihydroneopterin => Glycolaldehyde + 6-hydroxymethyl dihydropterin  (cytosol)
   Genes: KMAKEL_00875
   MetaNetX MNXR97415

2. ATP:2-amino-4-hydroxy-6-hydroxymethyl-7,8-dihydropteridine 6'-pyrophosphotransferase, EC 2.7.6.3
   ATP + 6-hydroxymethyl dihydropterin => H+ + AMP + 2-Amino-4-hydroxy-6-hydroxymethyl-7-8-dihydropteridinediphosphate  (cytosol)
   Genes: KMAKEL_00875
   KEGG R03503; MetaNetX MNXR100694

3. 2-amino-4-hydroxy-6-hydroxymethyldihydropteridine diphosphokinase, EC 2.7.6.3
   ATP + 2-amino-6-[1-hydroxyethyl]-7-methyl-7,8-dihydropterin => 2 H+ + AMP + [1-(2-amino-7-methyl-4-oxo-7,8-dihydro-3H-pteridin-6-yl)]ethyl diphosphate  (cytosol)
   Genes: KMAKEL_00875

Subsystem: 6-hydroxymethyl-dihydropterin diphosphate biosynthesis II (Methanocaldococcus)